Lactobacillus paracasei strain DPC2071 (Tjmoutinho/Lactobacillus): Transport (part 1 of 2)
Organism: Lacticaseibacillus paracasei
111 reactions and 111 genes.
The model file names no subsystems; reactions are grouped by the subsystem or pathway that their identifiers have in BiGG, VMH, KEGG or MetaCyc, so a group may be only a fragment of its pathway.

reaction | equation | compartment | EC | gene rule | PMID
rxn10118_c: hydrogenase (ubiquinone-8: 2 protons) | 2 H+ [cytosol] + H2 [cytosol] + Ubiquinone-8 [cytosol] → 2 H+ [extracellular] + Ubiquinol-8 [cytosol] | several | 1.18.99.1 | 1597__SBML_DOTrSBML_DOT__peg_._2292 or 1597__SBML_DOTrSBML_DOT__peg_._2966 or 1597__SBML_DOTrSBML_DOT__peg_._2967 | -
rxn05614_c: L-methionine R-oxide transport via ABC system | H2O [cytosol] + ATP [cytosol] + L-methionine R-oxide [extracellular] → ADP [cytosol] + Phosphate [cytosol] + H+ [cytosol] + L-methionine R-oxide [cytosol] | several | - | (1597__SBML_DOTrSBML_DOT__peg_._1218 or 1597__SBML_DOTrSBML_DOT__peg_._1220 or 1597__SBML_DOTrSBML_DOT__peg_._338) and 1597__SBML_DOTrSBML_DOT__peg_._1222 | -
rxn10344_c: Lead (Pb+2) ABC transporter | H2O [cytosol] + ATP [cytosol] + Pb [cytosol] → ADP [cytosol] + Phosphate [cytosol] + H+ [cytosol] + Pb [extracellular] | several | - | 1597__SBML_DOTrSBML_DOT__peg_._1806 or 1597__SBML_DOTrSBML_DOT__peg_._2997 or 1597__SBML_DOTrSBML_DOT__peg_._53 or 1597__SBML_DOTrSBML_DOT__peg_._94 | -
rxn05582_c: glycine transport in/out via proton symport | Glycine [extracellular] + H+ [extracellular] ⇌ Glycine [cytosol] + H+ [cytosol] | several | 2.A.3.1.- | 1597__SBML_DOTrSBML_DOT__peg_._848 | -
rxn05542_c: oligopeptide-transporting ATPase | H2O [cytosol] + ATP [cytosol] + L-alanylglycine [extracellular] → ADP [cytosol] + Phosphate [cytosol] + H+ [cytosol] + L-alanylglycine [cytosol] | several | 3.6.3.23, 3.A.1.5.- | (1597__SBML_DOTrSBML_DOT__peg_._1670 or 1597__SBML_DOTrSBML_DOT__peg_._1940 or 1597__SBML_DOTrSBML_DOT__peg_._2149) or (1597__SBML_DOTrSBML_DOT__peg_._1668 or 1597__SBML_DOTrSBML_DOT__peg_._1943 or 1597__SBML_DOTrSBML_DOT__peg_._2151) or (1597__SBML_DOTrSBML_DOT__peg_._1671 or 1597__SBML_DOTrSBML_DOT__peg_._1941 or 1597__SBML_DOTrSBML_DOT__peg_._2150) or (1597__SBML_DOTrSBML_DOT__peg_._1249 or 1597__SBML_DOTrSBML_DOT__peg_._150 or 1597__SBML_DOTrSBML_DOT__peg_._1667 or 1597__SBML_DOTrSBML_DOT__peg_._2153 or 1597__SBML_DOTrSBML_DOT__peg_._2154 or 1597__SBML_DOTrSBML_DOT__peg_._227 or 1597__SBML_DOTrSBML_DOT__peg_._2836) | -
rxn05545_c: Dipeptide transport via ABC system (ala-thr) | H2O [cytosol] + ATP [cytosol] + ala-L-Thr-L [extracellular] → ADP [cytosol] + Phosphate [cytosol] + H+ [cytosol] + ala-L-Thr-L [cytosol] | several | 3.A.1.5.- | (1597__SBML_DOTrSBML_DOT__peg_._1670 or 1597__SBML_DOTrSBML_DOT__peg_._1940 or 1597__SBML_DOTrSBML_DOT__peg_._2149) or (1597__SBML_DOTrSBML_DOT__peg_._1668 or 1597__SBML_DOTrSBML_DOT__peg_._1943 or 1597__SBML_DOTrSBML_DOT__peg_._2151) or (1597__SBML_DOTrSBML_DOT__peg_._1671 or 1597__SBML_DOTrSBML_DOT__peg_._1941 or 1597__SBML_DOTrSBML_DOT__peg_._2150) or (1597__SBML_DOTrSBML_DOT__peg_._1249 or 1597__SBML_DOTrSBML_DOT__peg_._150 or 1597__SBML_DOTrSBML_DOT__peg_._1667 or 1597__SBML_DOTrSBML_DOT__peg_._2153 or 1597__SBML_DOTrSBML_DOT__peg_._2154 or 1597__SBML_DOTrSBML_DOT__peg_._227 or 1597__SBML_DOTrSBML_DOT__peg_._2836) | -
rxn05541_c: Dipeptide transport via ABC system (ala-glu) | H2O [cytosol] + ATP [cytosol] + ala-L-glu-L [extracellular] → ADP [cytosol] + Phosphate [cytosol] + H+ [cytosol] + ala-L-glu-L [cytosol] | several | 3.A.1.5.- | (1597__SBML_DOTrSBML_DOT__peg_._1670 or 1597__SBML_DOTrSBML_DOT__peg_._1940 or 1597__SBML_DOTrSBML_DOT__peg_._2149) or (1597__SBML_DOTrSBML_DOT__peg_._1668 or 1597__SBML_DOTrSBML_DOT__peg_._1943 or 1597__SBML_DOTrSBML_DOT__peg_._2151) or (1597__SBML_DOTrSBML_DOT__peg_._1671 or 1597__SBML_DOTrSBML_DOT__peg_._1941 or 1597__SBML_DOTrSBML_DOT__peg_._2150) or (1597__SBML_DOTrSBML_DOT__peg_._1249 or 1597__SBML_DOTrSBML_DOT__peg_._150 or 1597__SBML_DOTrSBML_DOT__peg_._1667 or 1597__SBML_DOTrSBML_DOT__peg_._2153 or 1597__SBML_DOTrSBML_DOT__peg_._2154 or 1597__SBML_DOTrSBML_DOT__peg_._227 or 1597__SBML_DOTrSBML_DOT__peg_._2836) | -
rxn05647_c: salicin transport via PEP:Pyr PTS | Phosphoenolpyruvate [cytosol] + Salicin [extracellular] ⇌ Pyruvate [cytosol] + Salicin-6P [cytosol] | several | - | (1597__SBML_DOTrSBML_DOT__peg_._1135 or 1597__SBML_DOTrSBML_DOT__peg_._2271) and (1597__SBML_DOTrSBML_DOT__peg_._1135 or 1597__SBML_DOTrSBML_DOT__peg_._2271) and (1597__SBML_DOTrSBML_DOT__peg_._1135 or 1597__SBML_DOTrSBML_DOT__peg_._2271) and 1597__SBML_DOTrSBML_DOT__peg_._1821 | -
rxn05569_c: D-glucosamine transport via PEP:Pyr PTS | Phosphoenolpyruvate [cytosol] + GLUM [extracellular] ⇌ Pyruvate [cytosol] + D-Glucosamine phosphate [cytosol] | several | - | 1597__SBML_DOTrSBML_DOT__peg_._1821 | -
rxn05560_c: D-fructose transport via PEP:Pyr PTS | Phosphoenolpyruvate [cytosol] + D-Fructose [extracellular] ⇌ Pyruvate [cytosol] + D-fructose-1-phosphate [cytosol] | several | - | 1597__SBML_DOTrSBML_DOT__peg_._1400 and 1597__SBML_DOTrSBML_DOT__peg_._1400 and 1597__SBML_DOTrSBML_DOT__peg_._1400 and 1597__SBML_DOTrSBML_DOT__peg_._1821 | -
rxn05617_c: mannitol transport via PEP:Pyr PTS | Phosphoenolpyruvate [cytosol] + D-Mannitol [extracellular] ⇌ Pyruvate [cytosol] + D-mannitol-1-phosphate [cytosol] | several | - | (1597__SBML_DOTrSBML_DOT__peg_._2929 or 1597__SBML_DOTrSBML_DOT__peg_._305) and (1597__SBML_DOTrSBML_DOT__peg_._2929 or 1597__SBML_DOTrSBML_DOT__peg_._305) and 1597__SBML_DOTrSBML_DOT__peg_._1821 and 1597__SBML_DOTrSBML_DOT__peg_._2927 | -
rxn05607_c: maltose transport via PEP:Pyr PTS | Phosphoenolpyruvate [cytosol] + Maltose [extracellular] ⇌ Pyruvate [cytosol] + maltose-6-phosphate [cytosol] | several | - | 1597__SBML_DOTrSBML_DOT__peg_._1821 and 1597__SBML_DOTrSBML_DOT__peg_._2705 and 1597__SBML_DOTrSBML_DOT__peg_._2705 | -
rxn05655_c: sucrose transport via PEP:Pyr PTS | Phosphoenolpyruvate [cytosol] + Sucrose [extracellular] ⇌ Pyruvate [cytosol] + 6-Phosphosucrose [cytosol] | several | - | 1597__SBML_DOTrSBML_DOT__peg_._1821 and 1597__SBML_DOTrSBML_DOT__peg_._2189 and 1597__SBML_DOTrSBML_DOT__peg_._2189 | -
rxn05567_c: Galactitol transport via PEP:Pyr PTS | Phosphoenolpyruvate [cytosol] + Dulcose [extracellular] ⇌ Pyruvate [cytosol] + Galactitol 1-phosphate [cytosol] | several | - | (1597__SBML_DOTrSBML_DOT__peg_._2671 or 1597__SBML_DOTrSBML_DOT__peg_._2764) and 1597__SBML_DOTrSBML_DOT__peg_._1821 | -
rxn05485_c: N-Acetyl-D-glucosamine transport via PEP:Pyr PTS | Phosphoenolpyruvate [cytosol] + N-Acetyl-D-glucosamine [extracellular] ⇌ Pyruvate [cytosol] + N-Acetyl-D-glucosamine 6-phosphate [cytosol] | several | - | 1597__SBML_DOTrSBML_DOT__peg_._1821 | -
rxn05501_c: arbutin transport via PEP:Pyr PTS | Phosphoenolpyruvate [cytosol] + Ursin [extracellular] ⇌ Pyruvate [cytosol] + Arbutin-6P [cytosol] | several | - | (1597__SBML_DOTrSBML_DOT__peg_._1135 or 1597__SBML_DOTrSBML_DOT__peg_._2271) and (1597__SBML_DOTrSBML_DOT__peg_._1135 or 1597__SBML_DOTrSBML_DOT__peg_._2271) and (1597__SBML_DOTrSBML_DOT__peg_._1135 or 1597__SBML_DOTrSBML_DOT__peg_._2271) and 1597__SBML_DOTrSBML_DOT__peg_._1821 | -
rxn10865_c: Lactose transport via PEP:Pyr PTS | Phosphoenolpyruvate [cytosol] + LACT [extracellular] ⇌ Pyruvate [cytosol] + Lactose-6-phosphate [cytosol] | several | - | 1597__SBML_DOTrSBML_DOT__peg_._523 or 1597__SBML_DOTrSBML_DOT__peg_._289 or 1597__SBML_DOTrSBML_DOT__peg_._523 | -
rxn10184_c: D-sorbitol transport via PEP:Pyr PTS | Phosphoenolpyruvate [cytosol] + Sorbitol [extracellular] ⇌ Pyruvate [cytosol] + Sorbitol 6-phosphate [cytosol] | several | - | 1597__SBML_DOTrSBML_DOT__peg_._1821 and 1597__SBML_DOTrSBML_DOT__peg_._2747 and 1597__SBML_DOTrSBML_DOT__peg_._2749 | -
rxn05610_c: D-mannose transport via PEP:Pyr PTS | Phosphoenolpyruvate [cytosol] + D-Mannose [extracellular] ⇌ Pyruvate [cytosol] + D-mannose-6-phosphate [cytosol] | several | - | 1597__SBML_DOTrSBML_DOT__peg_._2869 or ((1597__SBML_DOTrSBML_DOT__peg_._2788 or 1597__SBML_DOTrSBML_DOT__peg_._2871) and (1597__SBML_DOTrSBML_DOT__peg_._2871 or 1597__SBML_DOTrSBML_DOT__peg_._328) and 1597__SBML_DOTrSBML_DOT__peg_._1821 and 1597__SBML_DOTrSBML_DOT__peg_._2870) | -
rxn05226_c: D-glucose transport via PEP:Pyr PTS | D-Glucose [extracellular] + Phosphoenolpyruvate [cytosol] ⇌ Pyruvate [cytosol] + D-glucose-6-phosphate [cytosol] | several | - | 1597__SBML_DOTrSBML_DOT__peg_._1821 or (1597__SBML_DOTrSBML_DOT__peg_._2705 and 1597__SBML_DOTrSBML_DOT__peg_._2705) | -
rxn02005_c: trehalose transport via PEP:Pyr PTS | Phosphoenolpyruvate [cytosol] + TRHL [extracellular] ⇌ Pyruvate [cytosol] + Trehalose 6-phosphate [cytosol] | several | - | 1597__SBML_DOTrSBML_DOT__peg_._1821 and 1597__SBML_DOTrSBML_DOT__peg_._556 and 1597__SBML_DOTrSBML_DOT__peg_._556 | -
rxn05518_c: cellobiose transport via PEP:Pyr PTS | Phosphoenolpyruvate [cytosol] + CELB [extracellular] ⇌ Pyruvate [cytosol] + cellobiose 6-phoshate [cytosol] | several | - | ((1597__SBML_DOTrSBML_DOT__peg_._1840 or 1597__SBML_DOTrSBML_DOT__peg_._2167 or 1597__SBML_DOTrSBML_DOT__peg_._2667 or 1597__SBML_DOTrSBML_DOT__peg_._2857) and (1597__SBML_DOTrSBML_DOT__peg_._1842 or 1597__SBML_DOTrSBML_DOT__peg_._2163 or 1597__SBML_DOTrSBML_DOT__peg_._2661 or 1597__SBML_DOTrSBML_DOT__peg_._2860)) or (1597__SBML_DOTrSBML_DOT__peg_._1843 or 1597__SBML_DOTrSBML_DOT__peg_._2336 or 1597__SBML_DOTrSBML_DOT__peg_._2662 or 1597__SBML_DOTrSBML_DOT__peg_._2859) | -
rxn05516_c: Cadmium-translocating P-type ATPase | H2O [cytosol] + ATP [cytosol] + Cd2+ [cytosol] → ADP [cytosol] + Phosphate [cytosol] + H+ [cytosol] + Cd2+ [extracellular] | several | 3.6.3.3, 3.6.3.46, 3.A.3.-.- | 1597__SBML_DOTrSBML_DOT__peg_._1806 or 1597__SBML_DOTrSBML_DOT__peg_._2997 or 1597__SBML_DOTrSBML_DOT__peg_._53 or 1597__SBML_DOTrSBML_DOT__peg_._94 | -
rxn05158_c: ATP phosphohydrolase (glycerol-3-phosphate-importing) | H2O [cytosol] + ATP [cytosol] + Glycerol-3-phosphate [extracellular] → ADP [cytosol] + Phosphate [cytosol] + H+ [cytosol] + Glycerol-3-phosphate [cytosol] | several | 3.6.3.20, 7.6.2.j | 1597__SBML_DOTrSBML_DOT__peg_._2804 or 1597__SBML_DOTrSBML_DOT__peg_._2802 or 1597__SBML_DOTrSBML_DOT__peg_._2803 | -
rxn05319_c: H2Ot5 | H2O [cytosol] → H2O [extracellular] | several | - | - | -
rxn05539_c: oligopeptide-transporting ATPase | H2O [cytosol] + ATP [cytosol] + Cys-Gly [extracellular] → ADP [cytosol] + Phosphate [cytosol] + H+ [cytosol] + Cys-Gly [cytosol] | several | 3.6.3.23, 3.A.1.5.- | (1597__SBML_DOTrSBML_DOT__peg_._1670 or 1597__SBML_DOTrSBML_DOT__peg_._1940 or 1597__SBML_DOTrSBML_DOT__peg_._2149) or (1597__SBML_DOTrSBML_DOT__peg_._1668 or 1597__SBML_DOTrSBML_DOT__peg_._1943 or 1597__SBML_DOTrSBML_DOT__peg_._2151) or (1597__SBML_DOTrSBML_DOT__peg_._1671 or 1597__SBML_DOTrSBML_DOT__peg_._1941 or 1597__SBML_DOTrSBML_DOT__peg_._2150) or (1597__SBML_DOTrSBML_DOT__peg_._1249 or 1597__SBML_DOTrSBML_DOT__peg_._150 or 1597__SBML_DOTrSBML_DOT__peg_._1667 or 1597__SBML_DOTrSBML_DOT__peg_._2153 or 1597__SBML_DOTrSBML_DOT__peg_._2154 or 1597__SBML_DOTrSBML_DOT__peg_._227 or 1597__SBML_DOTrSBML_DOT__peg_._2836) | -
rxn05571_c: D-gluconate transport via proton symport, reversible | H+ [extracellular] + GLCN [extracellular] ⇌ H+ [cytosol] + GLCN [cytosol] | several | - | 1597__SBML_DOTrSBML_DOT__peg_._1990 | -
rxn05466_c: Ammonia transport via diffusion | NH3 [extracellular] ⇌ NH3 [cytosol] | several | - | 1597__SBML_DOTrSBML_DOT__peg_._939 | -
rxn05585_c: hexanesulfonate transport via ABC system | H2O [cytosol] + ATP [cytosol] + hexanesulfonate [extracellular] → ADP [cytosol] + Phosphate [cytosol] + H+ [cytosol] + hexanesulfonate [cytosol] | several | - | 1597__SBML_DOTrSBML_DOT__peg_._2546 | -
rxn05555_c: iron (II) transport via ABC system | H2O [cytosol] + ATP [cytosol] + Fe2+ [extracellular] → ADP [cytosol] + Phosphate [cytosol] + H+ [cytosol] + Fe2+ [cytosol] | several | - | 1597__SBML_DOTrSBML_DOT__peg_._1884 | -
rxn05535_c: oligopeptide-transporting ATPase | H2O [cytosol] + ATP [cytosol] + Gly-Met [extracellular] → ADP [cytosol] + Phosphate [cytosol] + H+ [cytosol] + Gly-Met [cytosol] | several | 3.6.3.23, 3.A.1.5.- | (1597__SBML_DOTrSBML_DOT__peg_._1670 or 1597__SBML_DOTrSBML_DOT__peg_._1940 or 1597__SBML_DOTrSBML_DOT__peg_._2149) or (1597__SBML_DOTrSBML_DOT__peg_._1668 or 1597__SBML_DOTrSBML_DOT__peg_._1943 or 1597__SBML_DOTrSBML_DOT__peg_._2151) or (1597__SBML_DOTrSBML_DOT__peg_._1671 or 1597__SBML_DOTrSBML_DOT__peg_._1941 or 1597__SBML_DOTrSBML_DOT__peg_._2150) or (1597__SBML_DOTrSBML_DOT__peg_._1249 or 1597__SBML_DOTrSBML_DOT__peg_._150 or 1597__SBML_DOTrSBML_DOT__peg_._1667 or 1597__SBML_DOTrSBML_DOT__peg_._2153 or 1597__SBML_DOTrSBML_DOT__peg_._2154 or 1597__SBML_DOTrSBML_DOT__peg_._227 or 1597__SBML_DOTrSBML_DOT__peg_._2836) | -
rxn05145_c: phosphate-transporting ATPase | H2O [cytosol] + ATP [cytosol] + Phosphate [extracellular] ⇌ ADP [cytosol] + 2 Phosphate [cytosol] + H+ [cytosol] | several | 3.6.3.27, 3.A.1.7.-, 7.3.2.1 | (1597__SBML_DOTrSBML_DOT__peg_._1335 or 1597__SBML_DOTrSBML_DOT__peg_._744) and (1597__SBML_DOTrSBML_DOT__peg_._747 or 1597__SBML_DOTrSBML_DOT__peg_._748) and 1597__SBML_DOTrSBML_DOT__peg_._745 and 1597__SBML_DOTrSBML_DOT__peg_._746 | -
rxn05219_c: nonpolar-amino-acid-transporting ATPase | H2O [cytosol] + ATP [cytosol] + L-Methionine [extracellular] → ADP [cytosol] + Phosphate [cytosol] + L-Methionine [cytosol] + H+ [cytosol] | several | 3.6.3.22 | (1597__SBML_DOTrSBML_DOT__peg_._1218 or 1597__SBML_DOTrSBML_DOT__peg_._1220 or 1597__SBML_DOTrSBML_DOT__peg_._338) and 1597__SBML_DOTrSBML_DOT__peg_._1222 | -
rxn10113_c: cytochrome oxidase bo3 (ubiquinol-8: 2.5 protons) | 0.5 O2 [cytosol] + 2.5 H+ [cytosol] + Ubiquinol-8 [cytosol] → H2O [cytosol] + 2.5 H+ [extracellular] + Ubiquinone-8 [cytosol] | several | - | (1597__SBML_DOTrSBML_DOT__peg_._2291 or 1597__SBML_DOTrSBML_DOT__peg_._2966 or 1597__SBML_DOTrSBML_DOT__peg_._2967) and (1597__SBML_DOTrSBML_DOT__peg_._2292 or 1597__SBML_DOTrSBML_DOT__peg_._2966 or 1597__SBML_DOTrSBML_DOT__peg_._2967) | -
rxn05184_c: Choline ABC transport | H2O [cytosol] + ATP [cytosol] + Choline sulfate [extracellular] → ADP [cytosol] + Phosphate [cytosol] + H+ [cytosol] + Choline sulfate [cytosol] | several | - | 1597__SBML_DOTrSBML_DOT__peg_._48 | -
rxn05150_c: zinc transport via ABC system | H2O [cytosol] + ATP [cytosol] + Zn2+ [extracellular] → ADP [cytosol] + Phosphate [cytosol] + Zn2+ [cytosol] + H+ [cytosol] | several | 3.A.1.15.-, 7.2.2.s | 1597__SBML_DOTrSBML_DOT__peg_._1988 | -
rxn05159_c: choline transport via ABC system | H2O [cytosol] + ATP [cytosol] + Choline [extracellular] → ADP [cytosol] + Phosphate [cytosol] + H+ [cytosol] + Choline [cytosol] | several | - | 1597__SBML_DOTrSBML_DOT__peg_._48 | -
rxn05533_c: oligopeptide-transporting ATPase | H2O [cytosol] + ATP [cytosol] + ala-L-asp-L [extracellular] → ADP [cytosol] + Phosphate [cytosol] + H+ [cytosol] + ala-L-asp-L [cytosol] | several | 3.6.3.23, 3.A.1.5.- | (1597__SBML_DOTrSBML_DOT__peg_._1670 or 1597__SBML_DOTrSBML_DOT__peg_._1940 or 1597__SBML_DOTrSBML_DOT__peg_._2149) or (1597__SBML_DOTrSBML_DOT__peg_._1668 or 1597__SBML_DOTrSBML_DOT__peg_._1943 or 1597__SBML_DOTrSBML_DOT__peg_._2151) or (1597__SBML_DOTrSBML_DOT__peg_._1671 or 1597__SBML_DOTrSBML_DOT__peg_._1941 or 1597__SBML_DOTrSBML_DOT__peg_._2150) or (1597__SBML_DOTrSBML_DOT__peg_._1249 or 1597__SBML_DOTrSBML_DOT__peg_._150 or 1597__SBML_DOTrSBML_DOT__peg_._1667 or 1597__SBML_DOTrSBML_DOT__peg_._2153 or 1597__SBML_DOTrSBML_DOT__peg_._2154 or 1597__SBML_DOTrSBML_DOT__peg_._227 or 1597__SBML_DOTrSBML_DOT__peg_._2836) | -
rxn05612_c: melibiose transport in via symport | H+ [extracellular] + Melibiose [extracellular] ⇌ H+ [cytosol] + Melibiose [cytosol] | several | - | 1597__SBML_DOTrSBML_DOT__peg_._1879 | -
rxn05552_c: ethanesulfonate transport via ABC system | H2O [cytosol] + ATP [cytosol] + ethanesulfonate [extracellular] → ADP [cytosol] + Phosphate [cytosol] + H+ [cytosol] + ethanesulfonate [cytosol] | several | - | 1597__SBML_DOTrSBML_DOT__peg_._2546 | -
rxn05172_c: ATP phosphohydrolase (taurine-importing) | H2O [cytosol] + ATP [cytosol] + Taurine [extracellular] → ADP [cytosol] + Phosphate [cytosol] + H+ [cytosol] + Taurine [cytosol] | several | 3.6.3.36, 3.A.1.17.- | 1597__SBML_DOTrSBML_DOT__peg_._2546 | -
rxn12850_c: Gly-Phe ABC transporters | H2O [cytosol] + ATP [cytosol] + Gly-Phe [extracellular] → ADP [cytosol] + Phosphate [cytosol] + H+ [cytosol] + Gly-Phe [cytosol] | several | 3.A.1.5.- | (1597__SBML_DOTrSBML_DOT__peg_._1670 or 1597__SBML_DOTrSBML_DOT__peg_._1940 or 1597__SBML_DOTrSBML_DOT__peg_._2149) or (1597__SBML_DOTrSBML_DOT__peg_._1668 or 1597__SBML_DOTrSBML_DOT__peg_._1943 or 1597__SBML_DOTrSBML_DOT__peg_._2151) or (1597__SBML_DOTrSBML_DOT__peg_._1671 or 1597__SBML_DOTrSBML_DOT__peg_._1941 or 1597__SBML_DOTrSBML_DOT__peg_._2150) or (1597__SBML_DOTrSBML_DOT__peg_._1249 or 1597__SBML_DOTrSBML_DOT__peg_._150 or 1597__SBML_DOTrSBML_DOT__peg_._1667 or 1597__SBML_DOTrSBML_DOT__peg_._2153 or 1597__SBML_DOTrSBML_DOT__peg_._2154 or 1597__SBML_DOTrSBML_DOT__peg_._227 or 1597__SBML_DOTrSBML_DOT__peg_._2836) | -
rxn05649_c: D-serine transport via proton symport | H+ [extracellular] + D-Serine [extracellular] ⇌ H+ [cytosol] + D-Serine [cytosol] | several | 2.A.3.1.- | 1597__SBML_DOTrSBML_DOT__peg_._848 | -
rxn05307_c: SERt2 | L-Serine [extracellular] + H+ [extracellular] ⇌ L-Serine [cytosol] + H+ [cytosol] | several | 2.A.42.-.- | 1597__SBML_DOTrSBML_DOT__peg_._848 | -
rxn05671_c: D-xylose transport in via proton symport | H+ [extracellular] + Xylose [extracellular] ⇌ H+ [cytosol] + Xylose [cytosol] | several | - | 1597__SBML_DOTrSBML_DOT__peg_._507 | -
rxn05183_c: D-methionine transport via ABC system | H2O [cytosol] + ATP [cytosol] + D-Methionine [extracellular] → ADP [cytosol] + Phosphate [cytosol] + H+ [cytosol] + D-Methionine [cytosol] | several | 7.4.2.j | (1597__SBML_DOTrSBML_DOT__peg_._1218 or 1597__SBML_DOTrSBML_DOT__peg_._1220 or 1597__SBML_DOTrSBML_DOT__peg_._338) and 1597__SBML_DOTrSBML_DOT__peg_._1222 | -
rxn05193_c: Butyro-betaine ABC transport | H2O [cytosol] + ATP [cytosol] + Butyro-betaine [extracellular] → ADP [cytosol] + Phosphate [cytosol] + H+ [cytosol] + Butyro-betaine [cytosol] | several | - | (1597__SBML_DOTrSBML_DOT__peg_._2230 or 1597__SBML_DOTrSBML_DOT__peg_._2626 or 1597__SBML_DOTrSBML_DOT__peg_._2993) and (1597__SBML_DOTrSBML_DOT__peg_._2231 or 1597__SBML_DOTrSBML_DOT__peg_._2626 or 1597__SBML_DOTrSBML_DOT__peg_._2993) and (1597__SBML_DOTrSBML_DOT__peg_._2232 or 1597__SBML_DOTrSBML_DOT__peg_._2625 or 1597__SBML_DOTrSBML_DOT__peg_._588) | -
rxn12848_c: Gly-Cys ABC transporters | H2O [cytosol] + ATP [cytosol] + Gly-Cys [extracellular] → ADP [cytosol] + Phosphate [cytosol] + H+ [cytosol] + Gly-Cys [cytosol] | several | 3.A.1.5.- | (1597__SBML_DOTrSBML_DOT__peg_._1670 or 1597__SBML_DOTrSBML_DOT__peg_._1940 or 1597__SBML_DOTrSBML_DOT__peg_._2149) or (1597__SBML_DOTrSBML_DOT__peg_._1668 or 1597__SBML_DOTrSBML_DOT__peg_._1943 or 1597__SBML_DOTrSBML_DOT__peg_._2151) or (1597__SBML_DOTrSBML_DOT__peg_._1671 or 1597__SBML_DOTrSBML_DOT__peg_._1941 or 1597__SBML_DOTrSBML_DOT__peg_._2150) or (1597__SBML_DOTrSBML_DOT__peg_._1249 or 1597__SBML_DOTrSBML_DOT__peg_._150 or 1597__SBML_DOTrSBML_DOT__peg_._1667 or 1597__SBML_DOTrSBML_DOT__peg_._2153 or 1597__SBML_DOTrSBML_DOT__peg_._2154 or 1597__SBML_DOTrSBML_DOT__peg_._227 or 1597__SBML_DOTrSBML_DOT__peg_._2836) | -
rxn05202_c: Xanthine ion-coupled transport | H+ [extracellular] + XAN [extracellular] ⇌ H+ [cytosol] + XAN [cytosol] | several | 2.A.40.-.- | 1597__SBML_DOTrSBML_DOT__peg_._1150 | -
rxn05547_c: oligopeptide-transporting ATPase | H2O [cytosol] + ATP [cytosol] + Gly-Gln [extracellular] → ADP [cytosol] + Phosphate [cytosol] + H+ [cytosol] + Gly-Gln [cytosol] | several | 3.6.3.23, 3.A.1.5.- | (1597__SBML_DOTrSBML_DOT__peg_._1670 or 1597__SBML_DOTrSBML_DOT__peg_._1940 or 1597__SBML_DOTrSBML_DOT__peg_._2149) or (1597__SBML_DOTrSBML_DOT__peg_._1668 or 1597__SBML_DOTrSBML_DOT__peg_._1943 or 1597__SBML_DOTrSBML_DOT__peg_._2151) or (1597__SBML_DOTrSBML_DOT__peg_._1671 or 1597__SBML_DOTrSBML_DOT__peg_._1941 or 1597__SBML_DOTrSBML_DOT__peg_._2150) or (1597__SBML_DOTrSBML_DOT__peg_._1249 or 1597__SBML_DOTrSBML_DOT__peg_._150 or 1597__SBML_DOTrSBML_DOT__peg_._1667 or 1597__SBML_DOTrSBML_DOT__peg_._2153 or 1597__SBML_DOTrSBML_DOT__peg_._2154 or 1597__SBML_DOTrSBML_DOT__peg_._227 or 1597__SBML_DOTrSBML_DOT__peg_._2836) | -
rxn05645_c: riboflavin transport in via proton symport | H+ [extracellular] + Riboflavin [extracellular] ⇌ H+ [cytosol] + Riboflavin [cytosol] | several | - | 1597__SBML_DOTrSBML_DOT__peg_._1424 | -
rxn05608_c: ATP phosphohydrolase (disaccharide-importing) | H2O [cytosol] + ATP [cytosol] + Amylotriose [extracellular] → ADP [cytosol] + Phosphate [cytosol] + H+ [cytosol] + Amylotriose [cytosol] | several | 3.6.3.18 | 1597__SBML_DOTrSBML_DOT__peg_._803 | -
rxn05494_c: D-alanine transport via proton symport | H+ [extracellular] + D-Alanine [extracellular] ⇌ H+ [cytosol] + D-Alanine [cytosol] | several | 2.A.3.1.- | 1597__SBML_DOTrSBML_DOT__peg_._848 or 1597__SBML_DOTrSBML_DOT__peg_._848 | -